workspaceFinalTests12thSep (franciscozorrilla/Chalmers-iGEM2018): Citric Acid Cycle
Organism: an organism or community that the file does not name
4 reactions.

- Acetyl-CoA + H2O + Oxaloacetate → Citrate + CoA in the system. citrate synthase, no gene assigned.
- NADP+ + Isocitrate → 2-Oxoglutarate + CO2 + NADPH in the system. Isocitrate:NADP+ oxidoreductase (decarboxylating) (EC 1.1.1.42), no gene assigned.
- FAD + Succinate ⇌ FADH2 + Fumarate in the system. succinate dehydrogenase (EC 1.3.5.1), no gene assigned.
- ATP + Oxaloacetate → ADP + CO2 + Phosphoenolpyruvate in the system. phosphoenolpyruvate carboxykinase (EC 4.1.1.49), no gene assigned. Closed in the default model.